A KEGG organism pathway
Organism: Marinobacter sp. NP-4(2019) (Prokaryotes > Bacteria > other Gammaproteobacteria > Marinobacter) (part 3 of 9)
Projected from a reference pathway through KEGG orthologs, so not all of it need apply to this organism.

Reaction sequence 16:
5) 2-Polyprenyl-6-hydroxyphenol <=> 2-Polyprenyl-6-methoxyphenol. 2-Polyprenyl-6-hydroxyphenol + S-Adenosyl-L-methionine <=> 2-Polyprenyl-6-methoxyphenol + S-Adenosyl-L-homocysteine (R08769, EC 2.1.1.222). Catalysed by 2-polyprenyl-6-hydroxyphenyl methylase / 3-demethylubiquinone-9 3-methyltransferase: ubiG (EHN06_07780).
6) 2-Polyprenyl-6-methoxyphenol <=> 2-Methoxy-6-all-trans-polyprenyl-1,4-benzoquinol. 2-Polyprenyl-6-methoxyphenol + Oxygen <=> 2-Methoxy-6-all-trans-polyprenyl-1,4-benzoquinol + H2O (R12658, EC 1.14.13.-). Catalysed by 2-octaprenyl-6-methoxyphenol hydroxylase: EHN06_17610.
7) 2-Methoxy-6-all-trans-polyprenyl-1,4-benzoquinol <=> 5-Methoxy-2-methyl-3-(all-trans-polyprenyl)benzene-1,4-diol. S-Adenosyl-L-methionine + 2-Methoxy-6-all-trans-polyprenyl-1,4-benzoquinol <=> S-Adenosyl-L-homocysteine + 5-Methoxy-2-methyl-3-(all-trans-polyprenyl)benzene-1,4-diol (R09737, EC 2.1.1.201). Catalysed by demethylmenaquinone methyltransferase / 2-methoxy-6-polyprenyl-1,4-benzoquinol methylase: ubiE (EHN06_17555).
8) 5-Methoxy-2-methyl-3-(all-trans-polyprenyl)benzene-1,4-diol <=> 3-Demethylubiquinol. 5-Methoxy-2-methyl-3-(all-trans-polyprenyl)benzene-1,4-diol + Reduced acceptor + Oxygen <=> 3-Demethylubiquinol + Acceptor + H2O (R12067, EC 1.14.99.60). Catalysed by 3-demethoxyubiquinol 3-hydroxylase: EHN06_18650.
9) 3-Demethylubiquinol <=> Ubiquinol. S-Adenosyl-L-methionine + 3-Demethylubiquinol <=> S-Adenosyl-L-homocysteine + Ubiquinol (R12657, EC 2.1.1.64). Catalysed by 2-polyprenyl-6-hydroxyphenyl methylase / 3-demethylubiquinone-9 3-methyltransferase: ubiG.

Reaction sequence 17:
1) ADP <=> dADP. dADP + Thioredoxin disulfide + H2O <=> Thioredoxin + ADP (R02017, EC 1.17.4.1). Catalysed by ribonucleoside-diphosphate reductase alpha chain: EHN06_09025, EHN06_20130; ribonucleoside-diphosphate reductase beta chain: EHN06_20125.
2) dADP <=> dATP. ATP + dADP <=> ADP + dATP (R01137, EC 2.7.4.6). Catalysed by nucleoside-diphosphate kinase: EHN06_09220.
3) New starting compound: GDP <=> dGDP. dGDP + Thioredoxin disulfide + H2O <=> GDP + Thioredoxin (R02019, EC 1.17.4.1). Catalysed by ribonucleoside-diphosphate reductase alpha chain: EHN06_09025, EHN06_20130; ribonucleoside-diphosphate reductase beta chain: EHN06_20125.
4) dGDP <=> dGTP. ATP + dGDP <=> ADP + dGTP (R01857, EC 2.7.4.6). Catalysed by nucleoside-diphosphate kinase: EHN06_09220.
5) New starting compound: CDP <=> dCDP. dCDP + Thioredoxin disulfide + H2O <=> Thioredoxin + CDP (R02024, EC 1.17.4.1). Catalysed by ribonucleoside-diphosphate reductase alpha chain: EHN06_09025, EHN06_20130; ribonucleoside-diphosphate reductase beta chain: EHN06_20125.
6) dCDP <=> dCTP. ATP + dCDP <=> ADP + dCTP (R02326, EC 2.7.4.6). Catalysed by nucleoside-diphosphate kinase: EHN06_09220.
7) New starting compound: UDP <=> dUDP. dUDP + Thioredoxin disulfide + H2O <=> Thioredoxin + UDP (R02018, EC 1.17.4.1). Catalysed by ribonucleoside-diphosphate reductase alpha chain: EHN06_09025, EHN06_20130; ribonucleoside-diphosphate reductase beta chain: EHN06_20125.
8) dUDP <=> dUTP. ATP + dUDP <=> ADP + dUTP (R02331, EC 2.7.4.6). Catalysed by nucleoside-diphosphate kinase: EHN06_09220.

Reaction sequence 18:
1) Benzoate <=> (1R,6S)-1,6-Dihydroxycyclohexa-2,4-diene-1-carboxylate. Benzoate + NADH + H+ + Oxygen <=> (1R,6S)-1,6-Dihydroxycyclohexa-2,4-diene-1-carboxylate + NAD+ (R05621, EC 1.14.12.10). Catalysed by benzoate/toluate 1,2-dioxygenase subunit alpha: EHN06_02080; benzoate/toluate 1,2-dioxygenase subunit beta: benB (EHN06_02085); benzoate/toluate 1,2-dioxygenase reductase component: EHN06_02090.
2) (1R,6S)-1,6-Dihydroxycyclohexa-2,4-diene-1-carboxylate <=> Catechol. (1R,6S)-1,6-Dihydroxycyclohexa-2,4-diene-1-carboxylate + NAD+ <=> Catechol + NADH + CO2 + H+ (R00813, EC 1.3.1.25). Catalysed by dihydroxycyclohexadiene carboxylate dehydrogenase: EHN06_02095.
3) New starting compound: Toluate <=> cis-1,2-Dihydroxy-4-methylcyclohexa-3,5-diene-1-carboxylate. Toluate + Oxygen + NADH + H+ <=> cis-1,2-Dihydroxy-4-methylcyclohexa-3,5-diene-1-carboxylate + NAD+ (R05290, EC 1.14.12.-). Catalysed by benzoate/toluate 1,2-dioxygenase subunit alpha: EHN06_02080; benzoate/toluate 1,2-dioxygenase subunit beta: benB; benzoate/toluate 1,2-dioxygenase reductase component: EHN06_02090.
4) cis-1,2-Dihydroxy-4-methylcyclohexa-3,5-diene-1-carboxylate <=> 4-Methylcatechol. cis-1,2-Dihydroxy-4-methylcyclohexa-3,5-diene-1-carboxylate + NAD+ <=> 4-Methylcatechol + CO2 + NADH + H+ (R05292, EC 1.3.1.67). Catalysed by dihydroxycyclohexadiene carboxylate dehydrogenase: EHN06_02095.
5) New starting compound: o-Toluate <=> 1,2-Dihydroxy-6-methylcyclohexa-3,5-dienecarboxylate. o-Toluate + Oxygen + NADH + H+ <=> 1,2-Dihydroxy-6-methylcyclohexa-3,5-dienecarboxylate + NAD+ (R05428, EC 1.14.12.-). Catalysed by benzoate/toluate 1,2-dioxygenase subunit alpha: EHN06_02080; benzoate/toluate 1,2-dioxygenase subunit beta: benB; benzoate/toluate 1,2-dioxygenase reductase component: EHN06_02090.
6) 1,2-Dihydroxy-6-methylcyclohexa-3,5-dienecarboxylate <=> 2,3-Dihydroxytoluene. 1,2-Dihydroxy-6-methylcyclohexa-3,5-dienecarboxylate + NAD+ <=> 2,3-Dihydroxytoluene + NADH + CO2 + H+ (R05314, EC 1.3.1.68). Catalysed by dihydroxycyclohexadiene carboxylate dehydrogenase: EHN06_02095.
7) New starting compound: m-Methylbenzoate <=> 1,6-Dihydroxy-5-methylcyclohexa-2,4-dienecarboxylate. m-Methylbenzoate + NADH + Oxygen + H+ <=> 1,6-Dihydroxy-5-methylcyclohexa-2,4-dienecarboxylate + NAD+ (R05665, EC 1.14.12.-). Catalysed by benzoate/toluate 1,2-dioxygenase subunit alpha: EHN06_02080; benzoate/toluate 1,2-dioxygenase subunit beta: benB; benzoate/toluate 1,2-dioxygenase reductase component: EHN06_02090.
8) 1,6-Dihydroxy-5-methylcyclohexa-2,4-dienecarboxylate <=> 2,3-Dihydroxytoluene. 1,6-Dihydroxy-5-methylcyclohexa-2,4-dienecarboxylate + NAD+ <=> 2,3-Dihydroxytoluene + CO2 + NADH + H+ (R05309, EC 1.3.1.-). Catalysed by dihydroxycyclohexadiene carboxylate dehydrogenase: EHN06_02095.

Reaction sequence 19:
1) Phosphoenolpyruvate + D-Erythrose 4-phosphate <=> 2-Dehydro-3-deoxy-D-arabino-heptonate 7-phosphate. Phosphoenolpyruvate + D-Erythrose 4-phosphate + H2O <=> 2-Dehydro-3-deoxy-D-arabino-heptonate 7-phosphate + Orthophosphate (R01826, EC 2.5.1.54). Catalysed by 3-deoxy-7-phosphoheptulonate synthase: EHN06_11010, EHN06_17975; 3-deoxy-7-phosphoheptulonate synthase: EHN06_12915.
2) 2-Dehydro-3-deoxy-D-arabino-heptonate 7-phosphate <=> 3-Dehydroquinate. 2-Dehydro-3-deoxy-D-arabino-heptonate 7-phosphate <=> 3-Dehydroquinate + Orthophosphate (R03083, EC 4.2.3.4). Catalysed by 3-dehydroquinate synthase: EHN06_04440.
3) 3-Dehydroquinate <=> 3-Dehydroshikimate. 3-Dehydroquinate <=> 3-Dehydroshikimate + H2O (R03084, EC 4.2.1.10). Catalysed by 3-dehydroquinate dehydratase II: aroQ (EHN06_17715).
4) 3-Dehydroshikimate <=> Shikimate. Shikimate + NADP+ <=> 3-Dehydroshikimate + NADPH + H+ (R02413, EC 1.1.1.25). Catalysed by shikimate dehydrogenase: EHN06_00265.
5) Shikimate <=> Shikimate 3-phosphate. ATP + Shikimate <=> ADP + Shikimate 3-phosphate (R02412, EC 2.7.1.71). Catalysed by shikimate kinase: aroK (EHN06_04435), EHN06_15325.
6) Shikimate 3-phosphate <=> 5-O-(1-Carboxyvinyl)-3-phosphoshikimate. Phosphoenolpyruvate + Shikimate 3-phosphate <=> Orthophosphate + 5-O-(1-Carboxyvinyl)-3-phosphoshikimate (R03460, EC 2.5.1.19). Catalysed by cyclohexadieny/prephenate dehydrogenase / 3-phosphoshikimate 1-carboxyvinyltransferase: EHN06_08435.
7) 5-O-(1-Carboxyvinyl)-3-phosphoshikimate <=> Chorismate. 5-O-(1-Carboxyvinyl)-3-phosphoshikimate <=> Chorismate + Orthophosphate (R01714, EC 4.2.3.5). Catalysed by chorismate synthase: EHN06_11130.

Reaction sequence 20 (genes listed for only part of it):
1) trans-Cinnamate <=> cis-3-(3-Carboxyethenyl)-3,5-cyclohexadiene-1,2-diol. trans-Cinnamate + Oxygen + NADH + H+ <=> cis-3-(3-Carboxyethenyl)-3,5-cyclohexadiene-1,2-diol + NAD+ (R06783, EC 1.14.12.19). Catalysed by 3-phenylpropionate/trans-cinnamate dioxygenase ferredoxin reductase component: EHN06_20830.
2) cis-3-(3-Carboxyethenyl)-3,5-cyclohexadiene-1,2-diol <=> trans-2,3-Dihydroxycinnamate. Reaction R06785. No gene is listed for this step.
3) From the substrate of step 1: trans-Cinnamate <=> trans-3-Hydroxycinnamate. Reaction R06781. No gene is listed for this step.
4) trans-3-Hydroxycinnamate <=> trans-2,3-Dihydroxycinnamate. trans-3-Hydroxycinnamate + Oxygen + NADH + H+ <=> trans-2,3-Dihydroxycinnamate + H2O + NAD+ (R06787, EC 1.14.13.127). Catalysed by 3-(3-hydroxy-phenyl)propionate hydroxylase: EHN06_02775.
5) trans-2,3-Dihydroxycinnamate <=> 2-Hydroxy-6-ketononatrienedioate. trans-2,3-Dihydroxycinnamate + Oxygen <=> 2-Hydroxy-6-ketononatrienedioate (R06788, EC 1.13.11.16). Catalysed by 2,3-dihydroxyphenylpropionate 1,2-dioxygenase: EHN06_02780.
6) 2-Hydroxy-6-ketononatrienedioate <=> 2-Hydroxy-2,4-pentadienoate. 2-Hydroxy-6-ketononatrienedioate + H2O <=> 2-Hydroxy-2,4-pentadienoate + Fumarate (R06789, EC 3.7.1.14). Catalysed by 2-hydroxy-6-oxonona-2,4-dienedioate hydrolase: EHN06_02785.
7) 2-Hydroxy-2,4-pentadienoate <=> 4-Hydroxy-2-oxopentanoate. Reaction R02601 (EHN06_02790, dmpE), as in step 5 of reaction sequence 3.
8) 4-Hydroxy-2-oxopentanoate <=> Acetaldehyde. Reaction R00750 (dmpG), as in step 6 of reaction sequence 3.
9) Acetaldehyde <=> Acetyl-CoA. Reaction R00228 (EHN06_02450, EHN06_02795), as in step 7 of reaction sequence 3.

Reaction sequence 21:
1) Betaine <=> N,N-Dimethylglycine. Betaine + NADH + H+ + Oxygen <=> N,N-Dimethylglycine + NAD+ + Formaldehyde + H2O (R13016, EC 1.14.13.251). Catalysed by glycine betaine monooxygenase A: EHN06_09905; glycine betaine monooxygenase B: EHN06_09910.
2) N,N-Dimethylglycine <=> Sarcosine. N,N-Dimethylglycine + 2 Oxidized ferredoxin + H2O <=> Sarcosine + Formaldehyde + 2 Reduced ferredoxin + 2 H+ (R13028, EC 1.5.7.3). Catalysed by N,N-dimethylglycine/sarcosine dehydrogenase: dgcA (EHN06_09930); N,N-dimethylglycine/sarcosine dehydrogenase ferredoxin subunit: EHN06_09935; N,N-dimethylglycine/sarcosine catabolism electron transfer flavoprotein subunit alpha: EHN06_09940; N,N-dimethylglycine/sarcosine catabolism electron transfer flavoprotein subunit beta: EHN06_09945.
3) Sarcosine <=> Glycine. Sarcosine + H2O + Oxygen <=> Glycine + Formaldehyde + Hydrogen peroxide (R00610, EC 1.5.3.1). Catalysed by sarcosine oxidase, subunit alpha: EHN06_09865; sarcosine oxidase, subunit beta: EHN06_09875; sarcosine oxidase, subunit delta: EHN06_09870; sarcosine oxidase, subunit gamma: soxG (EHN06_09860). Alternatively: Sarcosine + Tetrahydrofolate + Oxygen <=> Glycine + 5,10-Methylenetetrahydrofolate + Hydrogen peroxide (R12967, EC 1.5.3.24). Catalysed by sarcosine oxidase, subunit alpha: EHN06_09865; sarcosine oxidase, subunit beta: EHN06_09875; sarcosine oxidase, subunit delta: EHN06_09870; sarcosine oxidase, subunit gamma: soxG. Alternatively: Sarcosine + 2 Oxidized ferredoxin + H2O <=> Glycine + Formaldehyde + 2 Reduced ferredoxin + 2 H+ (R13029, EC 1.5.7.3). Catalysed by N,N-dimethylglycine/sarcosine dehydrogenase: dgcA; N,N-dimethylglycine/sarcosine dehydrogenase ferredoxin subunit: EHN06_09935; N,N-dimethylglycine/sarcosine catabolism electron transfer flavoprotein subunit alpha: EHN06_09940; N,N-dimethylglycine/sarcosine catabolism electron transfer flavoprotein subunit beta: EHN06_09945.
4) Glycine <=> L-Serine. 5,10-Methylenetetrahydrofolate + Glycine + H2O <=> Tetrahydrofolate + L-Serine (R00945, EC 2.1.2.1). Catalysed by glycine hydroxymethyltransferase: EHN06_04480, EHN06_09885.
5) L-Serine <=> Pyruvate. L-Serine <=> Pyruvate + Ammonia (R00220, EC 4.3.1.17, 4.3.1.19). Catalysed by L-serine dehydratase: EHN06_09880, EHN06_15230; threonine dehydratase: ilvA (EHN06_17670), EHN06_19735.

Reaction sequence 22:
1) D-Fructose 6-phosphate <=> D-Glucosamine 6-phosphate. L-Glutamine + D-Fructose 6-phosphate <=> L-Glutamate + D-Glucosamine 6-phosphate (R00768, EC 2.6.1.16). Catalysed by glutamine---fructose-6-phosphate transaminase (isomerizing): glmS (EHN06_20220).
2) D-Glucosamine 6-phosphate <=> alpha-D-Glucosamine 1-phosphate. alpha-D-Glucosamine 1-phosphate <=> D-Glucosamine 6-phosphate (R02060, EC 5.4.2.10). Catalysed by phosphoglucosamine mutase: EHN06_17180.
3) alpha-D-Glucosamine 1-phosphate <=> N-Acetyl-alpha-D-glucosamine 1-phosphate. Acetyl-CoA + alpha-D-Glucosamine 1-phosphate <=> CoA + N-Acetyl-alpha-D-glucosamine 1-phosphate (R05332, EC 2.3.1.157). Catalysed by bifunctional UDP-N-acetylglucosamine pyrophosphorylase / glucosamine-1-phosphate N-acetyltransferase: glmU (EHN06_20225).
4) N-Acetyl-alpha-D-glucosamine 1-phosphate <=> UDP-N-acetyl-alpha-D-glucosamine. UTP + N-Acetyl-alpha-D-glucosamine 1-phosphate <=> Diphosphate + UDP-N-acetyl-alpha-D-glucosamine (R00416, EC 2.7.7.23). Catalysed by bifunctional UDP-N-acetylglucosamine pyrophosphorylase / glucosamine-1-phosphate N-acetyltransferase: glmU.
5) UDP-N-acetyl-alpha-D-glucosamine <=> UDP-N-acetyl-3-(1-carboxyvinyl)-D-glucosamine. Phosphoenolpyruvate + UDP-N-acetyl-alpha-D-glucosamine <=> UDP-N-acetyl-3-(1-carboxyvinyl)-D-glucosamine + Orthophosphate (R00660, EC 2.5.1.7). Catalysed by UDP-N-acetylglucosamine 1-carboxyvinyltransferase: murA (EHN06_14055).
6) UDP-N-acetyl-3-(1-carboxyvinyl)-D-glucosamine <=> UDP-N-acetylmuramate. UDP-N-acetylmuramate + NAD+ <=> UDP-N-acetyl-3-(1-carboxyvinyl)-D-glucosamine + NADH + H+ (R03191, EC 1.3.1.98). Catalysed by UDP-N-acetylmuramate dehydrogenase: EHN06_11880. Alternatively: UDP-N-acetylmuramate + NADP+ <=> UDP-N-acetyl-3-(1-carboxyvinyl)-D-glucosamine + NADPH + H+ (R03192, EC 1.3.1.98). Catalysed by UDP-N-acetylmuramate dehydrogenase: EHN06_11880.

Reaction sequence 23:
1) Chorismate <=> Anthranilate. Chorismate + Ammonia <=> Anthranilate + Pyruvate + H2O (R00985, EC 4.1.3.27). Catalysed by anthranilate synthase component I: EHN06_18095; anthranilate synthase component II: EHN06_18100. Alternatively: Chorismate + L-Glutamine <=> Anthranilate + Pyruvate + L-Glutamate (R00986, EC 4.1.3.27). Catalysed by anthranilate synthase component I: EHN06_18095; anthranilate synthase component II: EHN06_18100.
2) Anthranilate <=> N-(5-Phospho-D-ribosyl)anthranilate. N-(5-Phospho-D-ribosyl)anthranilate + Diphosphate <=> Anthranilate + 5-Phospho-alpha-D-ribose 1-diphosphate (R01073, EC 2.4.2.18). Catalysed by anthranilate phosphoribosyltransferase: trpD (EHN06_18105).
3) N-(5-Phospho-D-ribosyl)anthranilate <=> 1-(2-Carboxyphenylamino)-1-deoxy-D-ribulose 5-phosphate (R03509, EC 5.3.1.24). Catalysed by phosphoribosylanthranilate isomerase: EHN06_11080.
4) 1-(2-Carboxyphenylamino)-1-deoxy-D-ribulose 5-phosphate <=> Indoleglycerol phosphate. 1-(2-Carboxyphenylamino)-1-deoxy-D-ribulose 5-phosphate <=> Indoleglycerol phosphate + CO2 + H2O (R03508, EC 4.1.1.48). Catalysed by indole-3-glycerol phosphate synthase: trpC (EHN06_18110).
5) Indoleglycerol phosphate <=> L-Tryptophan. L-Serine + Indoleglycerol phosphate <=> L-Tryptophan + D-Glyceraldehyde 3-phosphate + H2O (R02722, EC 4.2.1.20). Catalysed by tryptophan synthase alpha chain: EHN06_11070; tryptophan synthase beta chain: trpB (EHN06_11075).

Reaction sequence 24:
1) Acetyl-CoA + Oxaloacetate <=> Citrate. Reaction R00351 (gltA, EHN06_10285, EHN06_10290, EHN06_11615), as in step 1 of reaction sequence 4.
2) Citrate <=> cis-Aconitate. Reaction R01325 (EHN06_12690, acnA), as in step 2 of reaction sequence 4.
3) cis-Aconitate <=> Isocitrate. Reaction R01900 (EHN06_12690, acnA), as in step 2 of reaction sequence 4.
4) Isocitrate <=> Glyoxylate. Isocitrate <=> Succinate + Glyoxylate (R00479, EC 4.1.3.1). Catalysed by isocitrate/methylisocitrate lyase: EHN06_17875.
5) Acetyl-CoA + Glyoxylate <=> (S)-Malate. (S)-Malate + CoA <=> Acetyl-CoA + H2O + Glyoxylate (R00472, EC 2.3.3.9). Catalysed by malate synthase: EHN06_12580.
6) (S)-Malate <=> Oxaloacetate. Reaction R00342 (EHN06_15205), as in step 10 of reaction sequence 4.

Reaction sequence 25:
1) L-Aspartate <=> 4-Phospho-L-aspartate. Reaction R00480 (EHN06_01070, EHN06_08295), as in step 1 of reaction sequence 10.
2) 4-Phospho-L-aspartate <=> L-Aspartate 4-semialdehyde. Reaction R02291 (asd), as in step 2 of reaction sequence 10.
3) L-Aspartate 4-semialdehyde <=> L-Homoserine. L-Homoserine + NAD+ <=> L-Aspartate 4-semialdehyde + NADH + H+ (R01773, EC 1.1.1.3). Catalysed by homoserine dehydrogenase: EHN06_05625. Alternatively: L-Homoserine + NADP+ <=> L-Aspartate 4-semialdehyde + NADPH + H+ (R01775, EC 1.1.1.3). Catalysed by homoserine dehydrogenase: EHN06_05625.
4) L-Homoserine <=> O-Phospho-L-homoserine. ATP + L-Homoserine <=> ADP + O-Phospho-L-homoserine (R01771, EC 2.7.1.39). Catalysed by phosphoserine / homoserine phosphotransferase: thrH (EHN06_11195).
5) O-Phospho-L-homoserine <=> L-Threonine. O-Phospho-L-homoserine + H2O <=> L-Threonine + Orthophosphate (R01466, EC 4.2.3.1). Catalysed by threonine synthase: EHN06_05630.

Reaction sequence 26:
1) UDP <=> dUDP. Reaction R02018 (EHN06_09025, EHN06_20130, EHN06_20125), as in step 7 of reaction sequence 17.
2) dUDP <=> dUTP. Reaction R02331 (EHN06_09220), as in step 8 of reaction sequence 17.
3) dUTP <=> dUMP. dUTP + H2O <=> dUMP + Diphosphate (R02100, EC 3.6.1.23). Catalysed by dUTP diphosphatase: EHN06_18270.
4) dUMP <=> dTMP. dUMP + 5,10-Methylenetetrahydrofolate <=> Dihydrofolate + dTMP (R02101, EC 2.1.1.45). Catalysed by thymidylate synthase: EHN06_05005.
5) dTMP <=> dTDP. ATP + dTMP <=> ADP + dTDP (R02094, EC 2.7.4.9). Catalysed by dTMP kinase: EHN06_12710.
6) dTDP <=> dTTP. ATP + dTDP <=> ADP + dTTP (R02093, EC 2.7.4.6). Catalysed by nucleoside-diphosphate kinase: EHN06_09220.

Reaction sequence 27:
1) IMP <=> Xanthosine 5'-phosphate. IMP + NAD+ + H2O <=> Xanthosine 5'-phosphate + NADH + H+ (R01130, EC 1.1.1.205). Catalysed by IMP dehydrogenase: guaB (EHN06_11840).
2) Xanthosine 5'-phosphate <=> GMP. ATP + Xanthosine 5'-phosphate + Ammonia <=> AMP + Diphosphate + GMP (R01230, EC 6.3.5.2). Catalysed by GMP synthase (glutamine-hydrolysing): EHN06_06365, EHN06_11835. Alternatively: ATP + Xanthosine 5'-phosphate + L-Glutamine + H2O <=> AMP + Diphosphate + GMP + L-Glutamate (R01231, EC 6.3.5.2). Catalysed by GMP synthase (glutamine-hydrolysing): EHN06_06365, EHN06_11835.
3) GMP <=> GDP. ATP + GMP <=> ADP + GDP (R00332, EC 2.7.4.8). Catalysed by guanylate kinase: EHN06_03550.
4) GDP <=> GTP. ATP + GDP <=> ADP + GTP (R00330, EC 2.7.4.6). Catalysed by nucleoside-diphosphate kinase: EHN06_09220.

Reaction sequence 28:
1) UMP <=> UDP. ATP + UMP <=> ADP + UDP (R00158, EC 2.7.4.22). Catalysed by uridylate kinase: EHN06_07465.
2) UDP <=> UTP. ATP + UDP <=> ADP + UTP (R00156, EC 2.7.4.6). Catalysed by nucleoside-diphosphate kinase: EHN06_09220.
3) UTP <=> CTP. ATP + UTP + Ammonia <=> ADP + Orthophosphate + CTP (R00571, EC 6.3.4.2). Catalysed by CTP synthase: EHN06_08015. Alternatively: ATP + UTP + L-Glutamine + H2O <=> ADP + Orthophosphate + CTP + L-Glutamate (R00573, EC 6.3.4.2). Catalysed by CTP synthase: EHN06_08015.
4) CTP <=> CDP. ATP + CDP <=> ADP + CTP (R00570, EC 2.7.4.6). Catalysed by nucleoside-diphosphate kinase: EHN06_09220.

Reaction sequence 29:
1) L-Aspartate <=> 4-Phospho-L-aspartate. Reaction R00480 (EHN06_01070, EHN06_08295), as in step 1 of reaction sequence 10.
2) 4-Phospho-L-aspartate <=> L-Aspartate 4-semialdehyde. Reaction R02291 (asd), as in step 2 of reaction sequence 10.
3) L-Aspartate 4-semialdehyde <=> L-2,4-Diaminobutanoate. L-Glutamate + L-Aspartate 4-semialdehyde <=> 2-Oxoglutarate + L-2,4-Diaminobutanoate (R06977, EC 2.6.1.76). Catalysed by diaminobutyrate-2-oxoglutarate transaminase: ectB (EHN06_01065).
4) L-2,4-Diaminobutanoate <=> N(gamma)-Acetyldiaminobutyrate. L-2,4-Diaminobutanoate + Acetyl-CoA <=> N(gamma)-Acetyldiaminobutyrate + CoA (R06978, EC 2.3.1.178). Catalysed by L-2,4-diaminobutyric acid acetyltransferase: ectA (EHN06_01060).
5) N(gamma)-Acetyldiaminobutyrate <=> Ectoine. N(gamma)-Acetyldiaminobutyrate <=> H2O + Ectoine (R06979, EC 4.2.1.108). Catalysed by L-ectoine synthase: EHN06_00490.

Reaction sequence 30:
1) L-Aspartate <=> Iminoaspartate. L-Aspartate + Oxygen <=> Iminoaspartate + Hydrogen peroxide (R00481, EC 1.4.3.16). Catalysed by L-aspartate oxidase: EHN06_05675.
2) Iminoaspartate <=> Quinolinate. Quinolinate + 2 H2O + Orthophosphate <=> Iminoaspartate + Glycerone phosphate (R04292, EC 2.5.1.72). Catalysed by quinolinate synthase: nadA (EHN06_11705).
3) Quinolinate <=> Nicotinate D-ribonucleotide. Nicotinate D-ribonucleotide + Diphosphate + CO2 <=> Quinolinate + 5-Phospho-alpha-D-ribose 1-diphosphate (R03348, EC 2.4.2.19). Catalysed by nicotinate-nucleotide pyrophosphorylase (carboxylating): EHN06_08225.
4) Nicotinate D-ribonucleotide <=> Deamino-NAD+. ATP + Nicotinate D-ribonucleotide <=> Diphosphate + Deamino-NAD+ (R03005, EC 2.7.7.18). Catalysed by nicotinate-nucleotide adenylyltransferase: EHN06_05085.
5) Deamino-NAD+ <=> NAD+. ATP + Deamino-NAD+ + L-Glutamine + H2O <=> AMP + Diphosphate + NAD+ + L-Glutamate (R00257, EC 6.3.5.1). Catalysed by NAD+ synthase (glutamine-hydrolysing): EHN06_04685.

Reaction sequence 31:
1) D-Fructose 6-phosphate + D-Glyceraldehyde 3-phosphate <=> D-Erythrose 4-phosphate + D-Xylulose 5-phosphate (R01067, EC 2.2.1.1). Catalysed by transketolase: tkt (EHN06_16115).
2) D-Erythrose 4-phosphate + D-Fructose 6-phosphate <=> Sedoheptulose 7-phosphate + D-Glyceraldehyde 3-phosphate. Sedoheptulose 7-phosphate + D-Glyceraldehyde 3-phosphate <=> D-Erythrose 4-phosphate + D-Fructose 6-phosphate (R08575, EC 2.2.1.2). Catalysed by transaldolase: tal (EHN06_12905).
3) Sedoheptulose 7-phosphate + D-Glyceraldehyde 3-phosphate <=> D-Ribose 5-phosphate + D-Xylulose 5-phosphate (R01641, EC 2.2.1.1). Catalysed by transketolase: tkt.
4) D-Xylulose 5-phosphate <=> D-Ribulose 5-phosphate. D-Ribulose 5-phosphate <=> D-Xylulose 5-phosphate (R01529, EC 5.1.3.1). Catalysed by ribulose-phosphate 3-epimerase: EHN06_18085.
5) D-Ribulose 5-phosphate <=> D-Ribose 5-phosphate. D-Ribose 5-phosphate <=> D-Ribulose 5-phosphate (R01056, EC 5.3.1.6). Catalysed by ribose 5-phosphate isomerase A: rpiA (EHN06_17675).

Reaction sequence 32:
1) Pimeloyl-[acyl-carrier protein] <=> 8-Amino-7-oxononanoate. Pimeloyl-[acyl-carrier protein] + L-Alanine <=> 8-Amino-7-oxononanoate + Acyl-carrier protein + CO2 (R10124, EC 2.3.1.47). Catalysed by 8-amino-7-oxononanoate synthase: bioF (EHN06_14330).
2) New starting compound: Pimeloyl-CoA <=> 8-Amino-7-oxononanoate. Pimeloyl-CoA + L-Alanine <=> 8-Amino-7-oxononanoate + CoA + CO2 (R03210, EC 2.3.1.47). Catalysed by 8-amino-7-oxononanoate synthase: bioF.
3) 8-Amino-7-oxononanoate <=> 7,8-Diaminononanoate. S-Adenosyl-L-methionine + 8-Amino-7-oxononanoate <=> S-Adenosyl-4-methylthio-2-oxobutanoate + 7,8-Diaminononanoate (R03231, EC 2.6.1.62). Catalysed by adenosylmethionine---8-amino-7-oxononanoate aminotransferase: EHN06_16160.
4) 7,8-Diaminononanoate <=> Dethiobiotin. ATP + 7,8-Diaminononanoate + CO2 <=> ADP + Orthophosphate + Dethiobiotin (R03182, EC 6.3.3.3). Catalysed by dethiobiotin synthetase: bioD (EHN06_14315).
5) Dethiobiotin <=> Biotin. Dethiobiotin + Sulfur donor + 2 S-Adenosyl-L-methionine + 2 e- + 2 H+ <=> Biotin + 2 L-Methionine + 2 5'-Deoxyadenosine (R01078, EC 2.8.1.6). Catalysed by biotin synthase: bioB (EHN06_14335).

Reaction sequence 33:
1) L-Arginine <=> N2-Succinyl-L-arginine. Succinyl-CoA + L-Arginine <=> CoA + N2-Succinyl-L-arginine (R00832, EC 2.3.1.109). Catalysed by arginine N-succinyltransferase: EHN06_15035, astA (EHN06_17010), EHN06_17015.
2) N2-Succinyl-L-arginine <=> N2-Succinyl-L-ornithine. N2-Succinyl-L-arginine + 2 H2O <=> N2-Succinyl-L-ornithine + CO2 + 2 Ammonia (R04189, EC 3.5.3.23). Catalysed by succinylarginine dihydrolase: astB (EHN06_17000).
3) N2-Succinyl-L-ornithine <=> N-Succinyl-L-glutamate 5-semialdehyde. N2-Succinyl-L-ornithine + 2-Oxoglutarate <=> N-Succinyl-L-glutamate 5-semialdehyde + L-Glutamate (R04217, EC 2.6.1.81). Catalysed by succinylornithine aminotransferase: EHN06_17020.
4) N-Succinyl-L-glutamate 5-semialdehyde <=> N-Succinyl-L-glutamate. N-Succinyl-L-glutamate 5-semialdehyde + NAD+ + H2O <=> N-Succinyl-L-glutamate + NADH + H+ (R05049, EC 1.2.1.71). Catalysed by succinylglutamic semialdehyde dehydrogenase: astD (EHN06_17005).
5) N-Succinyl-L-glutamate <=> L-Glutamate. N-Succinyl-L-glutamate + H2O <=> L-Glutamate + Succinate (R00411, EC 3.5.1.96). Catalysed by succinylglutamate desuccinylase: EHN06_16980.

Reaction sequence 34:
1) GTP <=> (8S)-3',8-Cyclo-7,8-dihydroguanosine 5'-triphosphate. GTP + S-Adenosyl-L-methionine + Reduced acceptor <=> (8S)-3',8-Cyclo-7,8-dihydroguanosine 5'-triphosphate + 5'-Deoxyadenosine + L-Methionine + Acceptor (R09394, EC 4.1.99.22). Catalysed by GTP 3',8-cyclase: moaA (EHN06_16275).
2) (8S)-3',8-Cyclo-7,8-dihydroguanosine 5'-triphosphate <=> Precursor Z. (8S)-3',8-Cyclo-7,8-dihydroguanosine 5'-triphosphate + H2O <=> Precursor Z + Diphosphate (R11372, EC 4.6.1.17). Catalysed by cyclic pyranopterin monophosphate synthase: moaC (EHN06_04965).
3) Precursor Z <=> Molybdopterin. Precursor Z + 2 Thiocarboxy-[sulfur-carrier protein] <=> Molybdopterin + 2 Sulfur-carrier protein (R09395, EC 2.8.1.12). Catalysed by molybdopterin synthase catalytic subunit: EHN06_03205.
4) Molybdopterin <=> Adenylated molybdopterin. ATP + Molybdopterin <=> Diphosphate + Adenylated molybdopterin (R09726, EC 2.7.7.75). Catalysed by molybdopterin adenylyltransferase: moaB (EHN06_03220).
5) Adenylated molybdopterin <=> Molybdoenzyme molybdenum cofactor. Adenylated molybdopterin + Molybdate <=> Molybdoenzyme molybdenum cofactor + AMP + H2O (R09735, EC 2.10.1.1). Catalysed by molybdopterin molybdotransferase: EHN06_03215.

Reaction sequence 35:
1) L-Glutamate <=> 4-Aminobutanoate. L-Glutamate <=> 4-Aminobutanoate + CO2 (R00261, EC 4.1.1.15). Catalysed by glutamate decarboxylase: panP (EHN06_18405).
2) 4-Aminobutanoate <=> Succinate semialdehyde. 4-Aminobutanoate + 2-Oxoglutarate <=> Succinate semialdehyde + L-Glutamate (R01648, EC 2.6.1.19). Catalysed by 4-aminobutyrate aminotransferase: EHN06_05895; 4-aminobutyrate aminotransferase / (S)-3-amino-2-methylpropionate transaminase / 5-aminovalerate transaminase: gabT (EHN06_00130), gabT (EHN06_19660).
3) Succinate semialdehyde <=> Succinate. Succinate semialdehyde + NAD+ + H2O <=> Succinate + NADH + H+ (R00713, EC 1.2.1.16). Catalysed by succinate-semialdehyde dehydrogenase / glutarate-semialdehyde dehydrogenase: EHN06_02860, EHN06_17765, EHN06_18700, EHN06_19655. Alternatively: Succinate semialdehyde + NADP+ + H2O <=> Succinate + NADPH + H+ (R00714, EC 1.2.1.16, 1.2.1.79). Catalysed by succinate-semialdehyde dehydrogenase / glutarate-semialdehyde dehydrogenase: EHN06_02860, EHN06_17765, EHN06_18700, EHN06_19655.

Reaction sequence 36:
1) IMP <=> N6-(1,2-Dicarboxyethyl)-AMP. GTP + IMP + L-Aspartate <=> GDP + Orthophosphate + N6-(1,2-Dicarboxyethyl)-AMP (R01135, EC 6.3.4.4). Catalysed by adenylosuccinate synthase: EHN06_14375.
2) N6-(1,2-Dicarboxyethyl)-AMP <=> AMP. N6-(1,2-Dicarboxyethyl)-AMP <=> Fumarate + AMP (R01083, EC 4.3.2.2). Catalysed by adenylosuccinate lyase: EHN06_12025.
3) AMP <=> ADP. ATP + AMP <=> 2 ADP (R00127, EC 2.7.4.3). Catalysed by adenylate kinase: EHN06_05790.
4) ADP <=> ATP. ATP + NDP <=> ADP + Nucleoside triphosphate (R00331, EC 2.7.4.6). Catalysed by nucleoside-diphosphate kinase: EHN06_09220.

Reaction sequence 37:
1) D-Ribulose 5-phosphate <=> D-Arabinose 5-phosphate. D-Arabinose 5-phosphate <=> D-Ribulose 5-phosphate (R01530, EC 5.3.1.13). Catalysed by arabinose-5-phosphate isomerase: EHN06_14090.
2) D-Arabinose 5-phosphate <=> 3-Deoxy-D-manno-octulosonate 8-phosphate. 3-Deoxy-D-manno-octulosonate 8-phosphate + Orthophosphate <=> Phosphoenolpyruvate + D-Arabinose 5-phosphate + H2O (R03254, EC 2.5.1.55). Catalysed by 2-dehydro-3-deoxyphosphooctonate aldolase (KDO 8-P synthase): EHN06_08020.
3) 3-Deoxy-D-manno-octulosonate 8-phosphate <=> 3-Deoxy-D-manno-octulosonate. 3-Deoxy-D-manno-octulosonate 8-phosphate + H2O <=> 3-Deoxy-D-manno-octulosonate + Orthophosphate (R03350, EC 3.1.3.45). Catalysed by 3-deoxy-D-manno-octulosonate 8-phosphate phosphatase (KDO 8-P phosphatase): EHN06_14095.
4) 3-Deoxy-D-manno-octulosonate <=> CMP-3-deoxy-D-manno-octulosonate. CTP + 3-Deoxy-D-manno-octulosonate <=> Diphosphate + CMP-3-deoxy-D-manno-octulosonate (R03351, EC 2.7.7.38). Catalysed by 3-deoxy-manno-octulosonate cytidylyltransferase (CMP-KDO synthetase): EHN06_11890.

Reaction sequence 38:
1) Tetrahydrofolate <=> 5,10-Methylenetetrahydrofolate. Reaction R00945 (EHN06_04480, EHN06_09885), as in step 4 of reaction sequence 21.
2) 5,10-Methylenetetrahydrofolate <=> 5,10-Methenyltetrahydrofolate. 5,10-Methylenetetrahydrofolate + NADP+ <=> 5,10-Methenyltetrahydrofolate + NADPH (R01220, EC 1.5.1.5). Catalysed by methylenetetrahydrofolate dehydrogenase (NADP+) / methenyltetrahydrofolate cyclohydrolase: folD (EHN06_12575).
3) 5,10-Methenyltetrahydrofolate <=> 10-Formyltetrahydrofolate. 5,10-Methenyltetrahydrofolate + H2O <=> 10-Formyltetrahydrofolate + H+ (R01655, EC 3.5.4.9). Catalysed by methylenetetrahydrofolate dehydrogenase (NADP+) / methenyltetrahydrofolate cyclohydrolase: folD.
4) 10-Formyltetrahydrofolate <=> Tetrahydrofolate. Tetrahydrofolate + Formate + ATP <=> ADP + Orthophosphate + 10-Formyltetrahydrofolate (R00943, EC 6.3.4.3). Catalysed by formate--tetrahydrofolate ligase: EHN06_15275.

This pathway is Metabolic pathways - Marinobacter sp. NP-4(2019).
KEGG pathway manp01100
